Valine, leucine and isoleucine degradation in Prevotella loescheii DSM 19665 JCM 12249 ATCC 15930
Subsystem of EMBL GEMs Prevotella loescheii DSM 19665 JCM 12249 ATCC 15930, a genome-scale metabolic model of Prevotella loescheii DSM 19665 JCM 12249 ATCC 15930. It holds 4 reactions.
The model file names no subsystems; reactions are grouped by the subsystem or pathway that their identifiers have in BiGG, VMH, KEGG or MetaCyc, so a group may be only a fragment of its pathway.

- H2O + Trans-2-Methylbut-2-enoyl-CoA <-> (S)-3-Hydroxy-2-methylbutyryl-CoA in the cytosol. 2 Methylprop 2 enoyl CoA  2 Methylbut 2 enoyl CoA (EC 4.2.1.17), no gene assigned.
- Nicotinamide adenine dinucleotide + (S)-3-Hydroxy-2-methylbutyryl-CoA <-> H+ + Nicotinamide adenine dinucleotide - reduced + 2-Methyl-3-acetoacetyl-CoA in the cytosol. 3 hydroxyacyl CoA dehydrogenase  2 Methylacetoacetyl CoA (EC 1.1.1.35), no gene assigned.
- Coenzyme A + 2-Methyl-3-acetoacetyl-CoA -> Acetyl-CoA + Propanoyl-CoA in the cytosol. 2-Methylacetyl-CoA thiolase (EC 2.3.1.9), no gene assigned.
- (S)-3-Methyl-2-oxopentanoate + Coenzyme A + Nicotinamide adenine dinucleotide -> CO2 + Nicotinamide adenine dinucleotide - reduced + 2-Methylbutanoyl-CoA in the cytosol. 2-oxoisovalerate dehydrogenase (acylating; 3-methyl-2-oxopentanoate) (EC 1.2.1.25), no gene assigned.